One subsystem of Lactobacillus johnsonii strain 117c (Tjmoutinho/Lactobacillus), a genome-scale metabolic model of Lactobacillus johnsonii: 6 reactions and 8 genes.
The model file names no subsystems; reactions are grouped by the subsystem or pathway that their identifiers have in BiGG, VMH, KEGG or MetaCyc, so a group may be only a fragment of its pathway.

1. ATP:6-deoxy-L-galactose 1-phosphotransferase, EC 2.7.1.52
   ATP + L-Fucose <-> ADP + H+ + L-Fucose 1-phosphate  (cytosol)
   Genes: 33959_._335_._peg_._1576

2. ATP:D-fructose 1-phosphotransferase, EC 2.7.1.3
   ATP + D-Fructose <-> ADP + H+ + D-fructose-1-phosphate  (cytosol)
   Genes: 33959_._335_._peg_._1622

3. ATP:D-fructose-1-phosphate 6-phosphotransferase, EC 2.7.1.56
   ATP + D-fructose-1-phosphate <-> ADP + H+ + D-fructose-1,6-bisphosphate  (cytosol)
   Genes: (33959_._335_._peg_._1576 and 33959_._335_._peg_._726) or 33959_._335_._peg_._1402

4. D-Fructose 1-phosphate D-glyceraldehyde-3-phosphate-lyase, EC 4.1.2.13
   D-fructose-1-phosphate <-> Glycerone-phosphate + D-Glyceraldehyde  (cytosol)
   Genes: 33959_._335_._peg_._1069 or 33959_._335_._peg_._1745

5. L-Rhamnulose-1-phosphate lactaldehyde-lyase, EC 4.1.2.19
   L-Rhamnulose 1-phosphate <-> Glycerone-phosphate + L-Lactaldehyde  (cytosol)
   Genes: 33959_._335_._peg_._641

6. ATP:D-glyceraldehyde 3-phosphotransferase, EC 2.7.1.28
   ATP + D-Glyceraldehyde <-> ADP + H+ + Glyceraldehyde3-phosphate  (cytosol)
   Genes: 33959_._335_._peg_._404

Subsystem: Fructose and mannose metabolism